Glycerophospholipid metabolism in Pseudomonas fluorescens
Subsystem of Pseudomonas_fluorescens_Pf-5_SEED_model (yw595/SEED), a genome-scale metabolic model of Pseudomonas fluorescens. It holds 6 reactions and 9 genes.
The model file names no subsystems; reactions are grouped by the subsystem or pathway that their identifiers have in BiGG, VMH, KEGG or MetaCyc, so a group may be only a fragment of its pathway.

- H2O + Glycerophosphoethanolamine ⇌ Glycerol-3-phosphate + Aminoethanol in the cytosol. sn-Glycero-3-phosphoethanolamine glycerophosphohydrolase (EC 3.1.4.46), encoded by (peg.4642) or (peg.1999) or (peg.3364).
- NAD + Glycerol-3-phosphate ⇌ NADH + H+ + Glycerone-phosphate in the cytosol. sn-Glycerol-3-phosphate:NAD+ 2-oxidoreductase (EC 1.1.1.8), encoded by peg.1780.
- FAD + Glycerol-3-phosphate ⇌ Glycerone-phosphate + FADH2 in the cytosol. sn-Glycerol-3-phosphate:(acceptor) 2-oxidoreductase (EC 1.1.99.5), encoded by (peg.4987) or (peg.2823).
- NADP + Glycerol-3-phosphate ⇌ NADPH + H+ + Glycerone-phosphate in the cytosol. sn-Glycerol-3-phosphate:NADP+ 2-oxidoreductase (EC 1.1.1.94), encoded by peg.1780.
- H2O + Glycerophosphocholine ⇌ Glycerol-3-phosphate + Choline in the cytosol. sn-Glycero-3-phosphocholine glycerophosphohydrolase (EC 3.1.4.46), encoded by (peg.4642) or (peg.1999) or (peg.3364).
- Aminoethanol → NH3 + Acetaldehyde in the cytosol. Ethanolamine ammonia-lyase (EC 4.3.1.7), encoded by peg.5589 and peg.5590 and peg.5591.